One subsystem of bin54.mdl (vicru93/Community-scale-metabolic-modelling-in-AD), a genome-scale metabolic model of an organism or community that the file does not name: 7 reactions and 6 genes.
The model file names no subsystems; reactions are grouped by the subsystem or pathway that their identifiers have in BiGG, VMH, KEGG or MetaCyc, so a group may be only a fragment of its pathway.

- Malonyl-acyl-carrierprotein- + Malonyl-acp-methyl-ester ⇌ CO2 + ACP + 3-Ketoglutaryl-ACP-methyl-ester in the cytosol. 3-oxo-glutaryl-[acp] methyl ester synthase, encoded by bin54.fa_assembly.RAST.CDS.2427 and bin54.fa_assembly.RAST.CDS.2427_mRNA.
- NADPH + H+ + 3-Ketoglutaryl-ACP-methyl-ester ⇌ NADP + 3-Hydroxyglutaryl-ACP-methyl-ester in the cytosol. 3-oxo-glutaryl-[acp] methyl ester reductase (EC 1.1.1.100), encoded by bin54.fa_assembly.RAST.CDS.586. MetaNetX MNXR113491.
- 3-Hydroxyglutaryl-ACP-methyl-ester → H2O + Enoylglutaryl-ACP-methyl-esters in the cytosol. RXN-11477 (EC 4.2.1.59), encoded by bin54.fa_assembly.RAST.CDS.2256. MetaNetX MNXR102159.
- NADPH + H+ + Enoylglutaryl-ACP-methyl-esters ⇌ NADP + Glutaryl-ACP-methyl-esters in the cytosol. RXN-11478 (EC 1.3.1.10), encoded by bin54.fa_assembly.RAST.CDS.1640 and bin54.fa_assembly.RAST.CDS.1640_mRNA.
- NADPH + H+ + 3-Ketopimeloyl-ACP-methyl-esters ⇌ NADP + 3-hydroxypimeloyl-ACP-methyl-esters in the cytosol. 3-oxo-pimeloyl-[acp] methyl ester reductase (EC 1.1.1.100), encoded by bin54.fa_assembly.RAST.CDS.586. MetaNetX MNXR113493.
- 3-hydroxypimeloyl-ACP-methyl-esters → H2O + Enoylpimeloyl-ACP-methyl-esters in the cytosol. RXN-11481 (EC 4.2.1.59), encoded by bin54.fa_assembly.RAST.CDS.2256. MetaNetX MNXR102206.
- NADPH + H+ + Enoylpimeloyl-ACP-methyl-esters ⇌ NADP + O-[S-(6-methoxycarbonylhexanoyl)pantetheine-4'-phosphoryl]-L-serine(1-) residue in the cytosol. RXN-11482 (EC 1.3.1.10), encoded by bin54.fa_assembly.RAST.CDS.1640 and bin54.fa_assembly.RAST.CDS.1640_mRNA.

Subsystem: biotin biosynthesis I